# Vancomycin resistance - Yersinia pestis Angola
KEGG pathway ypg01502
Organism: Yersinia pestis Angola (Prokaryotes > Bacteria > Enterobacteria > Yersinia)
Derived from the reference map by orthology, which does not show that the pathway is active here.
Class: Human Diseases > Drug resistance: antimicrobial

Genes
- YpAngola_A2916: D-alanine--D-alanine ligase [K01921; EC 6.3.2.4]
- alr2 (YpAngola_A0754): alanine racemase [K01775; EC 5.1.1.1]
- murF (YpAngola_A2922): UDP-N-acetylmuramoyl-tripeptide--D-alanyl-D-alanine ligase [K01929; EC 6.3.2.10]
- mraY (YpAngola_A2921): phospho-N-acetylmuramoyl-pentapeptide-transferase [K01000; EC 2.7.8.13]
- murG (YpAngola_A2918): undecaprenyldiphospho-muramoylpentapeptide beta-N-acetylglucosaminyltransferase [K02563; EC 2.4.1.227]
